One subsystem of Path2Models BMID000000142719, a genome-scale metabolic model of Pleurocapsa sp. PCC 7327: 8 reactions and 9 genes.
The model assigns no subsystems; reactions are grouped by the KEGG pathway of their KEGG reaction, so a group may be only a fragment of its pathway. Arrows are two-way because the pipeline did not curate directions.

- alpha-D-glucose 6-phosphate(2-) ⇌ alpha-D-glucose 1-phosphate(2-) in the intracellular. alpha-D-Glucose 1-phosphate 1,6-phosphomutase (EC 5.4.2.10, 5.4.2.2, 5.4.2.5, 5.4.2.6, 5.4.2.8), encoded by Ple7327_0180.
- H(+) + alpha-D-glucose 6-phosphate(2-) + ADP ⇌ ATP + alpha-D-glucose in the intracellular. ATP:alpha-D-glucose 6-phosphotransferase (EC 2.7.1.1, 2.7.1.2), encoded by Ple7327_2450 or Ple7327_4670.
- H2O + alpha-D-glucose 6-phosphate(2-) ⇌ phosphate + alpha-D-glucose in the intracellular. alpha-D-Glucose 6-phosphate phosphohydrolase (EC 3.1.3.9), encoded by Ple7327_2450 or Ple7327_4670.
- H(+) + D-tagatose 1,6-bisphosphate + ADP ⇌ ATP + D-tagatofuranose 6-phosphate(2-) in the intracellular. ATP:D-tagatose-6-phosphate 1-phosphotransferase (EC 2.7.1.11, 2.7.1.144, 2.7.1.145, 2.7.1.56), encoded by Ple7327_2010 or Ple7327_2069.
- 2 H(+) + D-tagatose 1,6-bisphosphate + CDP ⇌ CTP(3-) + D-tagatofuranose 6-phosphate(2-) in the intracellular. CTP:D-Tagatose 6-phosphate 1-phosphotransferase (EC 2.7.1.11), encoded by Ple7327_2010 or Ple7327_2069.
- 2 H(+) + D-tagatose 1,6-bisphosphate + UDP ⇌ UTP (3-) + D-tagatofuranose 6-phosphate(2-) in the intracellular. UTP:D-Tagatose 6-phosphate 1-phosphotransferase (EC 2.7.1.11), encoded by Ple7327_2010 or Ple7327_2069.
- 2 H(+) + D-tagatose 1,6-bisphosphate + IDP ⇌ ITP(3-) + D-tagatofuranose 6-phosphate(2-) in the intracellular. ITP:D-Tagatose 6-phosphate 1-phosphotransferase (EC 2.7.1.11), encoded by Ple7327_2010 or Ple7327_2069.
- UDP-D-glucose(2-) ⇌ UDP-alpha-D-galactose in the intracellular. UDP-glucose 4-epimerase (EC 5.1.3.2), encoded by Ple7327_0253 or Ple7327_2274 or Ple7327_3163 or Ple7327_3197.

Subsystem: Galactose metabolism